Pathway: Glycerophospholipid metabolism - Brucella abortus bv. 1 9-941
KEGG pathway bmb00564
Organism: Brucella abortus bv. 1 9-941 (Prokaryotes > Bacteria > Alphaproteobacteria > Brucella)
Projected from a reference pathway through KEGG orthologs, so not all of it need apply to this organism.
Class: Metabolism > Lipid metabolism

[Phosphatidylcholine (PC) biosynthesis, PE => PC (module M00091, complete in this genome)]
1. Phosphatidylethanolamine => Phosphatidyl-N-methylethanolamine. S-Adenosyl-L-methionine + Phosphatidylethanolamine <=> S-Adenosyl-L-homocysteine + Phosphatidyl-N-methylethanolamine (R02056, EC 2.1.1.17). Catalysed by phosphatidylethanolamine/phosphatidyl-N-methylethanolamine N-methyltransferase: pmtA (BruAb1_2102).
2. Phosphatidyl-N-methylethanolamine => Phosphatidyl-N-dimethylethanolamine. S-Adenosyl-L-methionine + Phosphatidyl-N-methylethanolamine <=> S-Adenosyl-L-homocysteine + Phosphatidyl-N-dimethylethanolamine (R03424, EC 2.1.1.71). Catalysed by phosphatidylethanolamine/phosphatidyl-N-methylethanolamine N-methyltransferase: pmtA.
3. Phosphatidyl-N-dimethylethanolamine => Phosphatidylcholine. S-Adenosyl-L-methionine + Phosphatidyl-N-dimethylethanolamine <=> S-Adenosyl-L-homocysteine + Phosphatidylcholine (R01320, EC 2.1.1.71). Catalysed by phosphatidylethanolamine/phosphatidyl-N-methylethanolamine N-methyltransferase: pmtA.

[Phosphatidylethanolamine (PE) biosynthesis, PA => PS => PE (module M00093, complete in this genome)]
1. Phosphatidate => CDP-diacylglycerol. CTP + Phosphatidate <=> Diphosphate + CDP-diacylglycerol (R01799, EC 2.7.7.41). Catalysed by phosphatidate cytidylyltransferase: cdsA (BruAb1_1163).
2. CDP-diacylglycerol => Phosphatidylserine. CDP-diacylglycerol + L-Serine <=> CMP + Phosphatidylserine (R01800, EC 2.7.8.8). Catalysed by CDP-diacylglycerol---serine O-phosphatidyltransferase: pssA (BruAb1_0466).
3. Phosphatidylserine => Phosphatidylethanolamine. Phosphatidylserine <=> Phosphatidylethanolamine + CO2 (R02055, EC 4.1.1.65). Catalysed by phosphatidylserine decarboxylase: BruAb1_0465.

[Further reactions]
* 1,2-Diacyl-sn-glycerol => Phosphatidate. ATP + 1,2-Diacyl-sn-glycerol <=> ADP + Phosphatidate (R02240, EC 2.7.1.107). Catalysed by diacylglycerol kinase (ATP): dgkA (BruAb1_1019).
* sn-Glycerol 3-phosphate <=> Glycerone phosphate. sn-Glycerol 3-phosphate + NAD+ <=> Glycerone phosphate + NADH + H+ (R00842, EC 1.1.1.94). Catalysed by glycerol-3-phosphate dehydrogenase (NAD(P)+): gpsA (BruAb1_1866).
* 1-Acyl-sn-glycerol 3-phosphate => Phosphatidate. Phosphatidate + CoA <=> 1-Acyl-sn-glycerol 3-phosphate + Acyl-CoA (R02241, EC 2.3.1.51). Catalysed by 1-acyl-sn-glycerol-3-phosphate acyltransferase: BruAb1_1969.
* sn-Glycerol 3-phosphate <=> Glycerone phosphate. sn-Glycerol 3-phosphate + NADP+ <=> Glycerone phosphate + NADPH + H+ (R00844, EC 1.1.1.94). Catalysed by glycerol-3-phosphate dehydrogenase (NAD(P)+): gpsA.
* sn-Glycerol 3-phosphate <=> Glycerone phosphate. sn-Glycerol 3-phosphate + FAD <=> Glycerone phosphate + FADH2 (R00848, EC 1.1.5.3). Catalysed by glycerol-3-phosphate dehydrogenase: glpD (BruAb1_0195).
* sn-Glycerol 3-phosphate => 1-Acyl-sn-glycerol 3-phosphate. Acyl phosphate + sn-Glycerol 3-phosphate <=> 1-Acyl-sn-glycerol 3-phosphate + Orthophosphate (R12241, EC 2.3.1.275). Catalysed by acyl phosphate:glycerol-3-phosphate acyltransferase: BruAb2_0623.
* CDP-diacylglycerol => Phosphatidylglycerophosphate. CDP-diacylglycerol + sn-Glycerol 3-phosphate <=> CMP + Phosphatidylglycerophosphate (R01801, EC 2.7.8.5). Catalysed by CDP-diacylglycerol---glycerol-3-phosphate 3-phosphatidyltransferase: pgsA (BruAb1_0717).
* Phosphatidylglycerol => Cardiolipin. 2 Phosphatidylglycerol <=> Cardiolipin + Glycerol (R07390, EC 2.7.8.-). Catalysed by cardiolipin synthase A/B: cls (BruAb2_1000).
* CDP-diacylglycerol => Phosphatidylcholine. CDP-diacylglycerol + Choline <=> CMP + Phosphatidylcholine (R05794, EC 2.7.8.24). Catalysed by phosphatidylcholine synthase: pcs (BruAb2_0652).

[Other genes on the map]
* BruAb2_0046: hypothetical lysophospholipase L2 [K01048; EC 3.1.1.5]

[Compounds on the reference map, across all species]
Acyl-CoA; L-Serine; Acetaldehyde; sn-Glycerol 3-phosphate; Glycerone phosphate; Choline; Phosphatidylcholine; Ethanolamine; CDP-diacylglycerol; CDP-choline; Phosphatidylglycerol; Ethanolamine phosphate; Phosphatidylethanolamine; Phosphatidate; CDP-glycerol; CDP-ethanolamine; Choline phosphate; sn-Glycerol 1-phosphate; 1,2-Diacyl-sn-glycerol; sn-Glycero-3-phosphocholine; 1-Acyl-sn-glycerol 3-phosphate; 1-Phosphatidyl-D-myo-inositol; N-Methylethanolamine phosphate; sn-Glycero-3-phosphoethanolamine; Phosphatidyl-N-methylethanolamine; Acetylcholine; Phosphatidylserine; Acylglycerone phosphate; 1-Acylglycerophosphoinositol; L-Serine-phosphoethanolamine; Phosphatidylglycerophosphate; 2-Acyl-sn-glycerol 3-phosphate; 1-Acyl-sn-glycero-3-phosphocholine; 2-Acyl-sn-glycero-3-phosphocholine; Phosphatidyl-N-dimethylethanolamine; 1-Acyl-sn-glycero-3-phosphoethanolamine; 3-(O-Geranylgeranyl)-sn-glycerol 1-phosphate; 2,3-Bis-(O-geranylgeranyl)-sn-glycerol 1-phosphate; 2-Acyl-sn-glycero-3-phosphoethanolamine; 2-Acyl-sn-glycero-3-phosphoserine; Aminoacyl-phosphatidylglycerol; Cardiolipin; Triethanolamine; Diethanolamine; Phosphodimethylethanolamine; CDP-2,3-bis-(O-geranylgeranyl)-sn-glycerol; 1-Acyl-sn-glycero-3-phosphoserine; 1-Acyl-sn-glycero-3-phosphoglycerol; Monolysocardiolipin; Diacylglycerylhomoserine; Diacylglyceryl-N,N,N-trimethylhomoserine; 2,3-Bis-(O-geranylgeranyl)-sn-glycero-1-phospho-L-serine; 2,3-Bis-(O-phytanyl)-sn-glycerol 1-phosphate; Heptaprenylglyceryl phosphate; Heptaprenylglycerol; Diacetylheptaprenylglycerol

[Modules complete in this genome]
* Phosphatidylcholine (PC) biosynthesis, PE => PC (M00091)
* Phosphatidylethanolamine (PE) biosynthesis, PA => PS => PE (M00093)

[Related pathways]
* Glycolysis / Gluconeogenesis; Glycine, serine and threonine metabolism; Glycerolipid metabolism; Inositol phosphate metabolism; Pyruvate metabolism
